Cardiolipin Biosynthesis CL(a-15:0/18:2(9Z,11Z)/i-20:0/a-21:0) (SMP0702266)

Organism: Rattus norvegicus
Category: Metabolite Pathway / Metabolic
Propagated by homology from SMP0242052

Description
Cardiolipin (CL) is an important component of the inner mitochondrial membrane where it constitutes about 20% of the total lipid composition. It is essential for the optimal function of numerous enzymes that are involved in mitochondrial energy metabolism (Wikipedia). Cardiolipin biosynthesis occurs mainly in the mitochondria, but there also exists an alternative synthesis route for CDP-diacylglycerol that takes place in the endoplasmic reticulum. This second route may supplement this pathway. All membrane-localized enzymes are coloured dark green in the image. First, dihydroxyacetone phosphate (or glycerone phosphate) from glycolysis is used by the cytosolic enzyme glycerol-3-phosphate dehydrogenase [NAD(+)] to synthesize sn-glycerol 3-phosphate. Second, the mitochondrial outer membrane enzyme glycerol-3-phosphate acyltransferase esterifies an acyl-group to the sn-1 position of sn-glycerol 3-phosphate to form 1-acyl-sn-glycerol 3-phosphate (lysophosphatidic acid or LPA). Third, the enzyme 1-acyl-sn-glycerol-3-phosphate acyltransferase converts LPA into phosphatidic acid (PA or 1,2-diacyl-sn-glycerol 3-phosphate) by esterifying an acyl-group to the sn-2 position of the glycerol backbone. PA is then transferred to the inner mitochondrial membrane to continue cardiolipin synthesis. Fourth, magnesium-dependent phosphatidate cytidylyltransferase catalyzes the conversion of PA into CDP-diacylglycerol. Fifth, CDP-diacylglycerol--glycerol-3-phosphate 3-phosphatidyltransferase synthesizes phosphatidylglycerophosphate (PGP). Sixth, phosphatidylglycerophosphatase and protein-tyrosine phosphatase dephosphorylates PGP to form phosphatidylglycerol (PG). Last, cardiolipin synthase catalyzes the synthesis of cardiolipin by transferring a phosphatidyl group from a second CDP-diacylglycerol to PG. It requires a divalent metal cation cofactor.

References
PMID 15057822, PMID 22673903, PMID 15489334, PMID 15632090